One subsystem of Path2Models BMID000000140395, a genome-scale metabolic model of Xylanimonas cellulosilytica (strain DSM 15894 / CECT 5975 / LMG 20990 / XIL07): 1 reaction and 1 gene.
The model assigns no subsystems; reactions are grouped by the KEGG pathway of their KEGG reaction, so a group may be only a fragment of its pathway. Arrows are two-way because the pipeline did not curate directions.

1. delta2-isopentenyl-diphosphate:tRNA isopentenyltransferase, EC 2.5.1.75, 2.5.1.8
   Dimethylallyl diphosphate + polynucleotide <-> diphosphate(3-) + tRNA containing 6-isopentenyladenosine  (intracellular)
   Genes: Xcel_1252

Subsystem: Zeatin biosynthesis